bin_086 (David-Lee86/min-com-choc): NADPH repair (eukaryotes)
Organism: an organism or community that the file does not name
4 reactions and 2 genes.

- NADPH + H2O => (R)-NADPHX in the cytosol. RXN-20456, no gene assigned.
- (R)-NADPHX => (S)-NADPHX in the cytosol. (6R)-6beta-hydroxy-1,4,5,6-tetrahydronicotinamide-adenine-dinucleotide-phosphate 6-epimerase, no gene assigned.
- ATP + (S)-NADPHX => NADPH + ADP + phosphate + H+ in the cytosol. (6S)-6beta-hydroxy-1,4,5,6-tetrahydronicotinamide-adenine-dinucleotide-phosphate hydro-lyase (ATP-hydrolysing; NADPH-forming), encoded by (bin_086_contig8_161023_161223_+) or (bin_086_contig8_161350_162072_+).
- NADPH + H2O => (S)-NADPHX in the cytosol. RXN-20457, no gene assigned.

Genes: bin_086_contig8_161023_161223_+, bin_086_contig8_161350_162072_+